Pathway: Biosynthesis of cofactors - Natronosporangium hydrolyticum (part 2 of 2)
KEGG pathway nhy01240
Organism: Natronosporangium hydrolyticum (Prokaryotes > Bacteria > Actinomycetota > Natronosporangium)
The steps and any description are KEGG's general ones. This genome's genes are matched to them by orthology.
Only part of this genome's gene assignments is listed here.

De novo pyrimidine biosynthesis, glutamine (+ PRPP) => UMP (module M00051, partly present):
(3) N-Carbamoyl-L-aspartate => (S)-Dihydroorotate. (S)-Dihydroorotate + H2O <=> N-Carbamoyl-L-aspartate (R01993, EC 3.5.2.3). Catalysed by dihydroorotase: JQS43_12250.
(4) (S)-Dihydroorotate => Orotate. (S)-Dihydroorotate + Quinone <=> Orotate + Hydroquinone (R01868, EC 1.3.5.2). Catalysed by dihydroorotate dehydrogenase: JQS43_12275.
(5) Orotate + 5-Phospho-alpha-D-ribose 1-diphosphate => Orotidine 5'-phosphate. Orotidine 5'-phosphate + Diphosphate <=> Orotate + 5-Phospho-alpha-D-ribose 1-diphosphate (R01870, EC 2.4.2.10). Catalysed by orotate phosphoribosyltransferase: JQS43_24800.
(6) Orotidine 5'-phosphate => UMP. Orotidine 5'-phosphate <=> UMP + CO2 (R00965, EC 4.1.1.23). Catalysed by orotidine-5'-phosphate decarboxylase: pyrF (JQS43_12290).

Thiamine biosynthesis, prokaryotes, AIR (+ DXP/glycine) => TMP/TPP (module M00895, partly present):
(1) Sulfur-carrier protein => Adenylyl-[sulfur-carrier protein]. Reaction R07459.
(2) Adenylyl-[sulfur-carrier protein] => Thiocarboxy-[sulfur-carrier protein]. Reaction R07461.
(3) New starting compound: Glycine => Iminoglycine. Glycine + Oxygen <=> Iminoglycine + Hydrogen peroxide (R07463, EC 1.4.3.19). Catalysed by glycine oxidase: thiO (JQS43_19960).
(4) 1-Deoxy-D-xylulose 5-phosphate + Iminoglycine + Thiocarboxy-[sulfur-carrier protein] => 2-[(2R,5Z)-2-Carboxy-4-methylthiazol-5(2H)-ylidene]ethyl phosphate. 1-Deoxy-D-xylulose 5-phosphate + Iminoglycine + Thiocarboxy-[sulfur-carrier protein] <=> 2-[(2R,5Z)-2-Carboxy-4-methylthiazol-5(2H)-ylidene]ethyl phosphate + Sulfur-carrier protein + 2 H2O (R10247, EC 2.8.1.10). Catalysed by thiazole synthase: JQS43_19950.
(5) 2-[(2R,5Z)-2-Carboxy-4-methylthiazol-5(2H)-ylidene]ethyl phosphate => 2-(2-Carboxy-4-methylthiazol-5-yl)ethyl phosphate. Reaction R09977.
(6) New starting compound: Aminoimidazole ribotide => 4-Amino-2-methyl-5-(phosphooxymethyl)pyrimidine. Aminoimidazole ribotide + S-Adenosyl-L-methionine <=> 4-Amino-2-methyl-5-(phosphooxymethyl)pyrimidine + 5'-Deoxyadenosine + L-Methionine + Formate + CO (R03472, EC 4.1.99.17). Catalysed by phosphomethylpyrimidine synthase: thiC (JQS43_19935).
(7) 4-Amino-2-methyl-5-(phosphooxymethyl)pyrimidine => 4-Amino-5-hydroxymethyl-2-methylpyrimidine diphosphate. ATP + 4-Amino-2-methyl-5-(phosphooxymethyl)pyrimidine <=> ADP + 4-Amino-5-hydroxymethyl-2-methylpyrimidine diphosphate (R04509, EC 2.7.4.7). Catalysed by hydroxymethylpyrimidine/phosphomethylpyrimidine kinase: thiD (JQS43_19940).
(8) 4-Amino-5-hydroxymethyl-2-methylpyrimidine diphosphate + 2-(2-Carboxy-4-methylthiazol-5-yl)ethyl phosphate => Thiamin monophosphate. 4-Amino-5-hydroxymethyl-2-methylpyrimidine diphosphate + 2-(2-Carboxy-4-methylthiazol-5-yl)ethyl phosphate <=> Thiamin monophosphate + Diphosphate + CO2 (R10712, EC 2.5.1.3). Catalysed by thiamine-phosphate pyrophosphorylase: JQS43_19945, thiE (JQS43_19965).
(9) Thiamin monophosphate => Thiamin diphosphate. ATP + Thiamin monophosphate <=> ADP + Thiamin diphosphate (R00617, EC 2.7.4.16). Catalysed by thiamine-monophosphate kinase: JQS43_18630.

Ubiquinone biosynthesis, prokaryotes, chorismate (+ polyprenyl-PP) => ubiquinol (module M00117, partly present):
(1) Chorismate <=> 4-Hydroxybenzoate. Reaction R01302.
(2) 4-Hydroxybenzoate + all-trans-Polyprenyl diphosphate => 4-Hydroxy-3-polyprenylbenzoate. all-trans-Polyprenyl diphosphate + 4-Hydroxybenzoate <=> 4-Hydroxy-3-polyprenylbenzoate + Diphosphate (R05000, EC 2.5.1.39). Catalysed by 4-hydroxybenzoate polyprenyltransferase: JQS43_01225.
(3) 4-Hydroxy-3-polyprenylbenzoate => 2-Polyprenylphenol. 2-Polyprenylphenol + CO2 <=> 4-Hydroxy-3-polyprenylbenzoate (R04985, EC 4.1.1.98). Catalysed by 4-hydroxy-3-polyprenylbenzoate decarboxylase: JQS43_01230; flavin prenyltransferase: JQS43_01220.
(4) 2-Polyprenylphenol => 2-Polyprenyl-6-hydroxyphenol. Reaction R08768.
(5) 2-Polyprenyl-6-hydroxyphenol => 2-Polyprenyl-6-methoxyphenol. 2-Polyprenyl-6-hydroxyphenol + S-Adenosyl-L-methionine <=> 2-Polyprenyl-6-methoxyphenol + S-Adenosyl-L-homocysteine (R08769, EC 2.1.1.222). Catalysed by 2-polyprenyl-6-hydroxyphenyl methylase / 3-demethylubiquinone-9 3-methyltransferase: JQS43_01380.
(6) 2-Polyprenyl-6-methoxyphenol => 2-Methoxy-6-all-trans-polyprenyl-1,4-benzoquinol. Reaction R12658.
(7) 2-Methoxy-6-all-trans-polyprenyl-1,4-benzoquinol => 5-Methoxy-2-methyl-3-(all-trans-polyprenyl)benzene-1,4-diol. S-Adenosyl-L-methionine + 2-Methoxy-6-all-trans-polyprenyl-1,4-benzoquinol <=> S-Adenosyl-L-homocysteine + 5-Methoxy-2-methyl-3-(all-trans-polyprenyl)benzene-1,4-diol (R09737, EC 2.1.1.201). Catalysed by demethylmenaquinone methyltransferase / 2-methoxy-6-polyprenyl-1,4-benzoquinol methylase: JQS43_23105.
(8) 5-Methoxy-2-methyl-3-(all-trans-polyprenyl)benzene-1,4-diol => 3-Demethylubiquinol. Reaction R12067.
(9) 3-Demethylubiquinol => Ubiquinol. S-Adenosyl-L-methionine + 3-Demethylubiquinol <=> S-Adenosyl-L-homocysteine + Ubiquinol (R12657, EC 2.1.1.64). Catalysed by 2-polyprenyl-6-hydroxyphenyl methylase / 3-demethylubiquinone-9 3-methyltransferase: JQS43_01380.

Molybdenum cofactor biosynthesis, GTP => molybdenum cofactor (module M00880, partly present):
(1) GTP => (8S)-3',8-Cyclo-7,8-dihydroguanosine 5'-triphosphate. GTP + S-Adenosyl-L-methionine + Reduced acceptor <=> (8S)-3',8-Cyclo-7,8-dihydroguanosine 5'-triphosphate + 5'-Deoxyadenosine + L-Methionine + Acceptor (R09394, EC 4.1.99.22). Catalysed by GTP 3',8-cyclase: moaA (JQS43_00290).
(2) (8S)-3',8-Cyclo-7,8-dihydroguanosine 5'-triphosphate => Precursor Z. (8S)-3',8-Cyclo-7,8-dihydroguanosine 5'-triphosphate + H2O <=> Precursor Z + Diphosphate (R11372, EC 4.6.1.17). Catalysed by cyclic pyranopterin monophosphate synthase: moaC (JQS43_00340).
(3) Precursor Z => Molybdopterin. Precursor Z + 2 Thiocarboxy-[sulfur-carrier protein] <=> Molybdopterin + 2 Sulfur-carrier protein (R09395, EC 2.8.1.12). Catalysed by molybdopterin synthase catalytic subunit: JQS43_25325.
(4) Molybdopterin => Adenylated molybdopterin. Reaction R09726.
(5) Adenylated molybdopterin => Molybdoenzyme molybdenum cofactor. Adenylated molybdopterin + Molybdate <=> Molybdoenzyme molybdenum cofactor + AMP + H2O (R09735, EC 2.10.1.1). Catalysed by molybdopterin molybdotransferase: JQS43_21325, JQS43_25320.

Menaquinone biosynthesis, modified futalosine pathway (module M00931, partly present):
(1) Chorismate => 3-[(1-Carboxyvinyl)oxy]benzoate. Chorismate <=> 3-[(1-Carboxyvinyl)oxy]benzoate + H2O (R10666, EC 4.2.1.151). Catalysed by chorismate dehydratase: JQS43_23205.
(2) 3-[(1-Carboxyvinyl)oxy]benzoate => 6-Amino-6-deoxyfutalosine. S-Adenosyl-L-methionine + 3-[(1-Carboxyvinyl)oxy]benzoate + H2O <=> 6-Amino-6-deoxyfutalosine + L-Methionine + HCO3- (R10667, EC 2.5.1.120). Catalysed by aminodeoxyfutalosine synthase: mqnE (JQS43_01470).
(3) 6-Amino-6-deoxyfutalosine => Dehypoxanthine futalosine. Reaction R10668.
(4) Dehypoxanthine futalosine => Cyclic dehypoxanthine futalosine. Dehypoxanthine futalosine + S-Adenosyl-L-methionine <=> Cyclic dehypoxanthine futalosine + 5'-Deoxyadenosine + L-Methionine (R08588, EC 1.21.98.1). Catalysed by cyclic dehypoxanthinyl futalosine synthase: mqnC (JQS43_23115).
(5) Cyclic dehypoxanthine futalosine => 1,4-Dihydroxy-6-naphthoate. Cyclic dehypoxanthine futalosine <=> 1,4-Dihydroxy-6-naphthoate + Glycerone (R08589, EC 4.1.99.29). Catalysed by 5,8-dihydroxy-2-naphthoate synthase: JQS43_23710.

C1-unit interconversion, prokaryotes (module M00140, partly present):
(1) Tetrahydrofolate => 5,10-Methylenetetrahydrofolate. 5,10-Methylenetetrahydrofolate + Glycine + H2O <=> Tetrahydrofolate + L-Serine (R00945, EC 2.1.2.1). Catalysed by glycine hydroxymethyltransferase: JQS43_01890.
(2) 5,10-Methylenetetrahydrofolate <=> 5,10-Methenyltetrahydrofolate. 5,10-Methylenetetrahydrofolate + NADP+ <=> 5,10-Methenyltetrahydrofolate + NADPH (R01220, EC 1.5.1.5). Catalysed by methylenetetrahydrofolate dehydrogenase (NADP+) / methenyltetrahydrofolate cyclohydrolase: JQS43_04530, JQS43_09545.
(3) 5,10-Methenyltetrahydrofolate <=> 10-Formyltetrahydrofolate. 5,10-Methenyltetrahydrofolate + H2O <=> 10-Formyltetrahydrofolate + H+ (R01655, EC 3.5.4.9). Catalysed by methylenetetrahydrofolate dehydrogenase (NADP+) / methenyltetrahydrofolate cyclohydrolase: JQS43_04530, JQS43_09545; methenyltetrahydrofolate cyclohydrolase: JQS43_09540.
(4) 10-Formyltetrahydrofolate => Tetrahydrofolate. Reaction R00943.

Further reactions:
- Cobalt-sirohydrochlorin => Cobalt-factor III. Cobalt-sirohydrochlorin + S-Adenosyl-L-methionine <=> Cobalt-factor III + S-Adenosyl-L-homocysteine (R05808, EC 2.1.1.151). Catalysed by precorrin-2 C20-methyltransferase / precorrin-3B C17-methyltransferase: JQS43_13755.
- Cobalt-precorrin 4 => Cobalt-precorrin 5A. Cobalt-precorrin 4 + S-Adenosyl-L-methionine <=> Cobalt-precorrin 5A + S-Adenosyl-L-homocysteine (R05810, EC 2.1.1.271). Catalysed by precorrin-4/cobalt-precorrin-4 C11-methyltransferase: cobM.
- Cobalt-precorrin 6 => Cobalt-dihydro-precorrin 6. Cobalt-precorrin 6 + NADH + H+ <=> Cobalt-dihydro-precorrin 6 + NAD+ (R05812, EC 1.3.1.106). Catalysed by precorrin-6A/cobalt-precorrin-6A reductase: JQS43_13745.
- Cobalt-dihydro-precorrin 6 => Cobalt-precorrin 7. Cobalt-dihydro-precorrin 6 + S-Adenosyl-L-methionine <=> Cobalt-precorrin 7 + S-Adenosyl-L-homocysteine + CO2 (R07774, EC 2.1.1.196). Catalysed by precorrin-6B C5,15-methyltransferase / cobalt-precorrin-6B C5,C15-methyltransferase: cbiE.
- Cobalt-precorrin 7 => Cobalt-precorrin 8. Cobalt-precorrin 7 + S-Adenosyl-L-methionine <=> Cobalt-precorrin 8 + S-Adenosyl-L-homocysteine (R07775, EC 2.1.1.289). Catalysed by precorrin-6B C5,15-methyltransferase / cobalt-precorrin-6B C5,C15-methyltransferase: cbiE.
- Cobalt-precorrin 8 <=> Cobyrinate (R05814, EC 5.4.99.60). Catalysed by precorrin-8X/cobalt-precorrin-8 methylmutase: JQS43_13760.
- Malonyl-[acp] methyl ester => 3-Ketoglutaryl-[acp] methyl ester. Malonyl-[acp] methyl ester + Malonyl-[acyl-carrier protein] <=> 3-Ketoglutaryl-[acp] methyl ester + CO2 + Acyl-carrier protein (R10115, EC 2.3.1.179). Catalysed by 3-oxoacyl-[acyl-carrier-protein] synthase II: JQS43_11155, JQS43_17065, JQS43_19225.
- 3-Ketoglutaryl-[acp] methyl ester => 3-Hydroxyglutaryl-[acp] methyl ester. 3-Ketoglutaryl-[acp] methyl ester + NADPH + H+ <=> 3-Hydroxyglutaryl-[acp] methyl ester + NADP+ (R10116, EC 1.1.1.100). Catalysed by 3-oxoacyl-[acyl-carrier protein] reductase: JQS43_07730, JQS43_09500, JQS43_11135, fabG (JQS43_13610), JQS43_17035, JQS43_21490, JQS43_24930, JQS43_25150.
- Glutaryl-[acp] methyl ester => 3-Ketopimeloyl-[acp] methyl ester. Glutaryl-[acp] methyl ester + Malonyl-[acyl-carrier protein] <=> 3-Ketopimeloyl-[acp] methyl ester + CO2 + Acyl-carrier protein (R10119, EC 2.3.1.179). Catalysed by 3-oxoacyl-[acyl-carrier-protein] synthase II: JQS43_11155, JQS43_17065, JQS43_19225.
- 3-Ketopimeloyl-[acp] methyl ester => 3-Hydroxypimeloyl-[acp] methyl ester. 3-Ketopimeloyl-[acp] methyl ester + NADPH + H+ <=> 3-Hydroxypimeloyl-[acp] methyl ester + NADP+ (R10120, EC 1.1.1.100). Catalysed by 3-oxoacyl-[acyl-carrier protein] reductase: JQS43_07730, JQS43_09500, JQS43_11135, fabG, JQS43_17035, JQS43_21490, JQS43_24930, JQS43_25150.
- Demethylmenaquinol => Menaquinol. Demethylmenaquinol + S-Adenosyl-L-methionine <=> Menaquinol + S-Adenosyl-L-homocysteine (R09736, EC 2.1.1.163). Catalysed by demethylmenaquinone methyltransferase / 2-methoxy-6-polyprenyl-1,4-benzoquinol methylase: JQS43_23105.
- D-Fructose 6-phosphate => D-Mannose 6-phosphate. D-Mannose 6-phosphate <=> D-Fructose 6-phosphate (R00772, EC 5.3.1.8). Catalysed by mannose-6-phosphate isomerase: manA (JQS43_20485).
- 7,8-Dihydroneopterin => 6-(Hydroxymethyl)-7,8-dihydropterin. 7,8-Dihydroneopterin <=> Glycolaldehyde + 6-(Hydroxymethyl)-7,8-dihydropterin (R03504, EC 4.1.2.25). Catalysed by 7,8-dihydroneopterin aldolase/epimerase/oxygenase: folB (JQS43_01245).
- 6-(Hydroxymethyl)-7,8-dihydropterin => Dihydropteroate. 6-(Hydroxymethyl)-7,8-dihydropterin + 4-Aminobenzoate <=> Dihydropteroate + H2O (R03066, EC 2.5.1.15). Catalysed by dihydropteroate synthase: folP (JQS43_01240), folP (JQS43_15655).
- 6-Hydroxymethyl-7,8-dihydropterin diphosphate => Dihydropteroate. 6-Hydroxymethyl-7,8-dihydropterin diphosphate + 4-Aminobenzoate <=> Diphosphate + Dihydropteroate (R03067, EC 2.5.1.15). Catalysed by dihydropteroate synthase: folP.
- Dihydropteroate => Dihydrofolate. ATP + Dihydropteroate + L-Glutamate <=> ADP + Orthophosphate + Dihydrofolate (R02237, EC 6.3.2.12, 6.3.2.17). Catalysed by dihydrofolate synthase / folylpolyglutamate synthase: JQS43_07085.
- D-Glucose 1-phosphate => UDP-glucose. UTP + D-Glucose 1-phosphate <=> Diphosphate + UDP-glucose (R00289, EC 2.7.7.9). Catalysed by UTP--glucose-1-phosphate uridylyltransferase: JQS43_21330.
- UDP-glucose => UDP-glucuronate. UDP-glucose + H2O + 2 NAD+ <=> UDP-glucuronate + 2 NADH + 2 H+ (R00286, EC 1.1.1.22). Catalysed by UDPglucose 6-dehydrogenase: JQS43_14615, JQS43_20585.
- L-Gulonate => L-Gulono-1,4-lactone. L-Gulono-1,4-lactone + H2O <=> L-Gulonate (R02933, EC 3.1.1.17). Catalysed by gluconolactonase: JQS43_03085.
- 2-Oxo-3-hydroxy-4-phosphobutanoate <=> O-Phospho-4-hydroxy-L-threonine. O-Phospho-4-hydroxy-L-threonine + 2-Oxoglutarate <=> 2-Oxo-3-hydroxy-4-phosphobutanoate + L-Glutamate (R05085, EC 2.6.1.52). Catalysed by phosphoserine aminotransferase: JQS43_23650.
- Pyridoxine phosphate => Pyridoxal phosphate. Pyridoxine phosphate + Oxygen <=> Hydrogen peroxide + Pyridoxal phosphate (R00278, EC 1.4.3.5). Catalysed by pyridoxamine 5'-phosphate oxidase: pdxH (JQS43_23640).
- Thiamin monophosphate => Thiamine. Thiamin monophosphate + H2O <=> Thiamine + Orthophosphate (R02135, EC 3.1.3.1). Catalysed by alkaline phosphatase: JQS43_25040.
- (2S)-2-Phospholactate => (2S)-Lactyl-2-diphospho-5'-guanosine. (2S)-2-Phospholactate + GTP <=> (2S)-Lactyl-2-diphospho-5'-guanosine + Diphosphate (R09397, EC 2.7.7.68). Catalysed by 2-phospho-L-lactate/phosphoenolpyruvate guanylyltransferase: cofC (JQS43_18680).
- (2S)-Lactyl-2-diphospho-5'-guanosine + 7,8-Didemethyl-8-hydroxy-5-deazariboflavin => Coenzyme F420-0. 7,8-Didemethyl-8-hydroxy-5-deazariboflavin + (2S)-Lactyl-2-diphospho-5'-guanosine <=> Coenzyme F420-0 + GMP (R09398, EC 2.7.8.28). Catalysed by LPPG:FO 2-phospho-L-lactate transferase: JQS43_20530.
- 3-Aminopropanal => beta-Alanine. 3-Aminopropanal + NAD+ + H2O <=> beta-Alanine + NADH + H+ (R00904, EC 1.2.1.3). Catalysed by aldehyde dehydrogenase (NAD+): JQS43_03760, JQS43_06000, JQS43_15460.
- 8-Amino-7-(carboxyamino)nonanoate => Dethiobiotin. 8-Amino-7-(carboxyamino)nonanoate + ATP <=> Dethiobiotin + ADP + Orthophosphate (R12934, EC 6.3.3.3). Catalysed by dethiobiotin synthetase: bioD.
- L-Glutamate => gamma-L-Glutamyl-L-cysteine. ATP + L-Glutamate + L-Cysteine <=> ADP + Orthophosphate + gamma-L-Glutamyl-L-cysteine (R00894, EC 6.3.2.2). Catalysed by glutamate---cysteine ligase: egtA (JQS43_04860).
- D-Ribose 5-phosphate + D-Glyceraldehyde 3-phosphate + L-Glutamine => Pyridoxal phosphate. D-Ribose 5-phosphate + D-Glyceraldehyde 3-phosphate + L-Glutamine <=> Pyridoxal phosphate + L-Glutamate + 3 H2O + Orthophosphate (R10089, EC 4.3.3.6). Catalysed by pyridoxal 5'-phosphate synthase pdxS subunit: pdxS (JQS43_11975); pyridoxal 5'-phosphate synthase pdxT subunit: pdxT (JQS43_11980).
- 7,8-Dihydroneopterin 3'-triphosphate => 7,8-Dihydroneopterin. 7,8-Dihydroneopterin 3'-triphosphate + 3 H2O <=> 7,8-Dihydroneopterin + 3 Orthophosphate (R04620, EC 3.1.3.1). Catalysed by alkaline phosphatase: JQS43_25040.
- Chorismate => 4-Amino-4-deoxychorismate. Chorismate + L-Glutamine <=> 4-Amino-4-deoxychorismate + L-Glutamate (R01716, EC 2.6.1.85). Catalysed by para-aminobenzoate synthetase component II: JQS43_25485; para-aminobenzoate synthetase component I: JQS43_12885.
- 4-Amino-4-deoxychorismate => 4-Aminobenzoate. 4-Amino-4-deoxychorismate <=> 4-Aminobenzoate + Pyruvate (R05553, EC 4.1.3.38). Catalysed by 4-amino-4-deoxychorismate lyase: JQS43_24040.
- Phylloquinone => Phylloquinol. Phylloquinone + NADH + H+ <=> Phylloquinol + NAD+ (R03816, EC 1.6.5.2). Catalysed by NAD(P)H dehydrogenase (quinone): JQS43_08595, wrbA (JQS43_10545); NAD(P)H dehydrogenase (quinone): JQS43_01685, JQS43_14365.
- Heme => Heme O. Heme + H2O + trans,trans-Farnesyl diphosphate <=> Heme O + Diphosphate (R07411, EC 2.5.1.141). Catalysed by heme o synthase: JQS43_14715.
- Heme O => Heme A. Heme O + H2O + 2 Acceptor <=> Heme A + 2 Reduced acceptor (R07412, EC 1.17.99.9). Catalysed by heme a synthase: JQS43_14520.
- GTP => 7,8-Dihydroneopterin 3'-triphosphate. GTP + H2O <=> 7,8-Dihydroneopterin 3'-triphosphate + Formate (R00424, EC 3.5.4.16). Catalysed by GTP cyclohydrolase IA: folE (JQS43_24135).
- 7,8-Dihydroneopterin 3'-triphosphate => 6-Pyruvoyltetrahydropterin. 7,8-Dihydroneopterin 3'-triphosphate <=> 6-Pyruvoyltetrahydropterin + Triphosphate (R04286, EC 4.2.3.12). Catalysed by 6-pyruvoyltetrahydropterin/6-carboxytetrahydropterin synthase: queD (JQS43_21615).
- 4-Methyl-5-(2-phosphooxyethyl)thiazole + 4-Amino-5-hydroxymethyl-2-methylpyrimidine diphosphate => Thiamin monophosphate. 4-Amino-5-hydroxymethyl-2-methylpyrimidine diphosphate + 4-Methyl-5-(2-phosphooxyethyl)thiazole <=> Diphosphate + Thiamin monophosphate (R03223, EC 2.5.1.3). Catalysed by thiamine-phosphate pyrophosphorylase: JQS43_19945, thiE.
- Menaquinone => Menaquinol. Menaquinone + H+ + NADH <=> Menaquinol + NAD+ (R02964, EC 1.6.5.2). Catalysed by NAD(P)H dehydrogenase (quinone): JQS43_08595, wrbA; NAD(P)H dehydrogenase (quinone): JQS43_01685, JQS43_14365.
- NAD+ => NADP+. ATP + NAD+ <=> ADP + NADP+ (R00104, EC 2.7.1.23). Catalysed by NAD+ kinase: JQS43_12735.
- Tetrahydrofolate <=> THF-L-glutamate. ATP + Tetrahydrofolate + L-Glutamate <=> ADP + Orthophosphate + THF-L-glutamate (R00942, EC 6.3.2.17). Catalysed by dihydrofolate synthase / folylpolyglutamate synthase: JQS43_07085.
- 4-Amino-5-hydroxymethyl-2-methylpyrimidine => 4-Amino-2-methyl-5-(phosphooxymethyl)pyrimidine. ATP + 4-Amino-5-hydroxymethyl-2-methylpyrimidine <=> ADP + 4-Amino-2-methyl-5-(phosphooxymethyl)pyrimidine (R03471, EC 2.7.1.49). Catalysed by hydroxymethylpyrimidine/phosphomethylpyrimidine kinase: thiD.
- Enzyme N6-(dihydrolipoyl)lysine <=> Enzyme N6-(lipoyl)lysine. Enzyme N6-(dihydrolipoyl)lysine + NAD+ <=> Enzyme N6-(lipoyl)lysine + NADH + H+ (R07618, EC 1.8.1.4). Catalysed by dihydrolipoyl dehydrogenase: lpdA (JQS43_07820).
- L-Methionine => S-Adenosyl-L-methionine. Orthophosphate + Diphosphate + S-Adenosyl-L-methionine <=> ATP + L-Methionine + H2O (R00177, EC 2.5.1.6). Catalysed by S-adenosylmethionine synthetase: JQS43_12315.
- Nicotinamide => Nicotinate. Nicotinamide + H2O <=> Nicotinate + Ammonia (R01268, EC 3.5.1.19). Catalysed by nicotinamidase/pyrazinamidase: JQS43_04145.
- Nicotinate => Nicotinate D-ribonucleotide. Nicotinate D-ribonucleotide + Diphosphate + ADP + Orthophosphate <=> Nicotinate + 5-Phospho-alpha-D-ribose 1-diphosphate + ATP + H2O + H+ (R01724, EC 6.3.4.21). Catalysed by nicotinate phosphoribosyltransferase: JQS43_04150.
- Cob(I)alamin => Cobamide coenzyme. ATP + Cob(I)alamin <=> Triphosphate + Cobamide coenzyme (R01492, EC 2.5.1.17). Catalysed by cob(I)alamin adenosyltransferase: JQS43_05880; cob(I)alamin adenosyltransferase: cobO.
- 3-(4-Hydroxyphenyl)pyruvate => Homogentisate. 3-(4-Hydroxyphenyl)pyruvate + Oxygen <=> Homogentisate + CO2 (R02521, EC 1.13.11.27). Catalysed by 4-hydroxyphenylpyruvate dioxygenase: hppD (JQS43_00665).
- L-Cysteine => [Enzyme]-S-sulfanylcysteine. [Enzyme]-cysteine + L-Cysteine <=> [Enzyme]-S-sulfanylcysteine + L-Alanine (R07460, EC 2.8.1.7). Catalysed by cysteine desulfurase: JQS43_18300, JQS43_19050.
- Reduced FMN => Dimethylbenzimidazole. Reduced FMN + Oxygen <=> Dimethylbenzimidazole + D-Erythrose 4-phosphate + H2O (R09083, EC 1.13.11.79). Catalysed by 5,6-dimethylbenzimidazole synthase: bluB (JQS43_15980).
- THF-polyglutamate <=> THF-polyglutamate. ATP + THF-polyglutamate(n) + L-Glutamate <=> ADP + Orthophosphate + THF-polyglutamate(n+1) (R04241, EC 6.3.2.17). Catalysed by dihydrofolate synthase / folylpolyglutamate synthase: JQS43_07085.

Other genes on the map:
- folK (JQS43_01250): 2-amino-4-hydroxy-6-hydroxymethyldihydropteridine diphosphokinase [K00950; EC 2.7.6.3]

Modules complete in this genome:
- Riboflavin biosynthesis, plants and bacteria, GTP => riboflavin/FMN/FAD (M00125)
- Adenine ribonucleotide biosynthesis, IMP => ADP,ATP (M00049)
- Pyrimidine ribonucleotide biosynthesis, UMP => UDP/UTP,CDP/CTP (M00052)
- NAD biosynthesis, aspartate => quinolinate => NAD (M00115)
- Pantothenate biosynthesis, valine/L-aspartate => pantothenate (M00119)
- Coenzyme A biosynthesis, pantothenate => CoA (M00120)
- Biotin biosynthesis, pimeloyl-ACP/CoA => biotin (M00123)
- Siroheme biosynthesis, glutamyl-tRNA => siroheme (M00846)
- Lipoic acid biosynthesis, plants and bacteria, octanoyl-ACP => dihydrolipoyl-E2/H (M00881)
- Heme biosynthesis, bacteria, glutamyl-tRNA => coproporphyrin III => heme (M00926)
- NAD biosynthesis, tryptophan => quinolinate => NAD (M00912)
- Pyridoxal phosphate biosynthesis, R5P + glyceraldehyde-3P + glutamine => pyridoxal-P (M00916)
